Cardiolipin Biosynthesis CL(14:0/12:0(3-OH)/14:0/12:0(3-OH)) (SMP0669115)

Organism: Escherichia coli (strain ATCC 8739 / DSM 1576 / Crooks)
Category: Metabolite Pathway / Metabolic
Propagated by homology from SMP0641400

Summary:
Phospholipids are membrane components in E. coli. The major phospholipids of E. coli are phosphatidylethanolamine, phosphatidylglycerol, and cardiolipin. All phospholipids contain sn-glycerol-3-phosphate esterified with fatty acids at the sn-1 and sn-2 positions. The reaction starts from a glycerone phosphate (dihydroxyacetone phosphate) produced in glycolysis. The glycerone phosphate is transformed into an sn-glycerol 3-phosphate (glycerol 3 phosphate) by NADPH-driven glycerol-3-phosphate dehydrogenase. sn-Glycerol 3-phosphate is transformed to a 1-acyl-sn-glycerol 3-phosphate (lysophosphatidic acid). This can be achieved by an sn-glycerol-3-phosphate acyltransferase that interacts either with a long-chain acyl-CoA or with an acyl-[acp]. The 1-acyl-sn-glycerol 3-phosphate is transformed into a 1,2-diacyl-sn-glycerol 3-phosphate (phosphatidic acid) through a 1-acylglycerol-3-phosphate O-acyltransferase. This compound is then converted into a CPD-diacylglycerol through a CTP phosphatidate cytididyltransferase. CPD-diacylglycerol can be transformed either into an L-1-phosphatidylserine or an L-1-phosphatidylglycerol-phosphate through a phosphatidylserine synthase or a phosphatidylglycerophosphate synthase, respectively. The L-1-phosphatidylserine transforms into L-1-phosphatidylethanolamine through a phosphatidylserine decarboxylase. On the other hand, L-1-phosphatidylglycerol-phosphate gets transformed into an L-1-phosphatidyl-glycerol through a phosphatidylglycerophosphatase. These 2 products combine to produce a cardiolipin and an ethanolamine. The L-1 phosphatidyl-glycerol can also interact with cardiolipin synthase resulting in a glycerol and a cardiolipin.

References:
PMID 8041620, PMID 9278503, PMID 16738553, PMID 10074094, PMID 6251087, PMID 6997313, PMID 1557036, PMID 2995358, PMID 2002065, PMID 9205837, PMID 3042771, PMID 7610040, PMID 2846511, PMID 8940025, PMID 9097039, PMID 2846510, PMID 8905232